One subsystem of ModelinRefCondition_ncam (SystemsBioinformatics/cbmpy), a genome-scale metabolic model of an organism or community that the file does not name: 35 reactions.
The model file names no subsystems; reactions are grouped by the subsystem or pathway that their identifiers have in BiGG, VMH, KEGG or MetaCyc, so a group may be only a fragment of its pathway.

1. ETOHtpp
   Ethanol [periplasm] ⇌ Ethanol [cytosol]

2. D-fructose transport in via proton symport (periplasm)
   H+ [periplasm] + D-Fructose [periplasm] → H+ [cytosol] + D-Fructose [cytosol]

3. sucrose ABC transporter (periplasm)
   ATP [cytosol] + H2O [cytosol] + Sucrose [periplasm] → ADP [cytosol] + H+ [cytosol] + Phosphate [cytosol] + Sucrose [cytosol]

4. pyruvate transport via diffusion (periplasm to cytosol)
   H+ [periplasm] + Pyruvate [periplasm] ⇌ H+ [cytosol] + Pyruvate [cytosol]

5. spermidine transport in via proton symport
   H+ [periplasm] + Spermidine [periplasm] → H+ [cytosol] + Spermidine [cytosol]

6. alpha-ketoglutarate transport via diffusion (periplasm to cytosol)
   H+ [periplasm] + 2-Oxoglutarate [periplasm] ⇌ H+ [cytosol] + 2-Oxoglutarate [cytosol]

7. Cobalt (Co+2) ABC transporter (periplasm)
   ATP [cytosol] + H2O [cytosol] + Co2+ [periplasm] → ADP [cytosol] + H+ [cytosol] + Phosphate [cytosol] + Co2+ [cytosol]

8. ARGDH
   H2O [cytosol] + L-Arginine [cytosol] + Flavin adenine dinucleotide oxidized [cytosol] → Ammonium [cytosol] + 5-Guanidino-2-oxopentanoate [cytosol] + FADH2 [extracellular space]

9. Photon transport ext
   Photon [extracellular space] ⇌ Photon [periplasm]

10. Photon transport pp
   Photon [periplasm] ⇌ Photon [cytosol]

11. Copper (Cu+2) ABC transporter (periplasm)
   ATP [cytosol] + H2O [cytosol] + Cu2+ [periplasm] → ADP [cytosol] + H+ [cytosol] + Phosphate [cytosol] + Cu2+ [cytosol]

12. Copper (Cu+2) ABC transporter (periplasm), EC 3.6.3, 3.6.3.4
   ATP [cytosol] + H2O [cytosol] + Cu2+ [cytosol] → ADP [cytosol] + H+ [cytosol] + Phosphate [cytosol] + Cu2+ [thylakoid lumen]

13. Active co2 transporter facilitator (tilacoide)
   3 H+ [cytosol] + H2O [cytosol] + Nicotinamide adenine dinucleotide phosphate - reduced [cytosol] + Plastoquinone [thylakoid lumen] + CO2 [periplasm] → Nicotinamide adenine dinucleotide phosphate [cytosol] + Bicarbonate [cytosol] + 3 H+ [thylakoid lumen] + Plastoquinol [thylakoid lumen]

14. succinate transport via diffusion (periplasm to cytosol)
   H+ [periplasm] + Succinate [periplasm] ⇌ H+ [cytosol] + Succinate [cytosol]

15. SUCD2pp
   Plastoquinone [periplasm] + FADH2 [extracellular space] → Plastoquinol [periplasm] + Flavin adenine dinucleotide oxidized [cytosol]

16. glycine transport via ABC system
   ATP [cytosol] + H2O [cytosol] + Glycine [periplasm] → ADP [cytosol] + H+ [cytosol] + Phosphate [cytosol] + Glycine [cytosol]

17. Glucosylglycerol transport via diffusion (extracellular to periplasm)
   2-(beta-D-Glucosyl)-sn-glycerol [extracellular space] ⇌ 2-(beta-D-Glucosyl)-sn-glycerol [periplasm]

18. Glucosylglycerol ABC transporter (periplasm)
   ATP [cytosol] + H2O [cytosol] + 2-(beta-D-Glucosyl)-sn-glycerol [periplasm] → ADP [cytosol] + H+ [cytosol] + Phosphate [cytosol] + 2-(beta-D-Glucosyl)-sn-glycerol [cytosol]

19. pyruvate transport via diffusion (periplasm to cytosol)
   H+ [periplasm] + Citrate [periplasm] ⇌ H+ [cytosol] + Citrate [cytosol]

20. SUCD2u
   Plastoquinone [thylakoid lumen] + FADH2 [extracellular space] → Plastoquinol [thylakoid lumen] + Flavin adenine dinucleotide oxidized [cytosol]

21. Ni (Ni+2) transport via diffusion (extracellular to periplasm)
   nickel [extracellular space] ⇌ nickel [periplasm]

22. Nickle (Ni+2) ABC transporter (periplasm)
   ATP [cytosol] + H2O [cytosol] + nickel [periplasm] → ADP [cytosol] + H+ [cytosol] + Phosphate [cytosol] + nickel [cytosol]

23. L-serine transport via ABC system (periplasm)
   ATP [cytosol] + H2O [cytosol] + L-Serine [periplasm] → ADP [cytosol] + H+ [cytosol] + Phosphate [cytosol] + L-Serine [cytosol]

24. NDH2_pp
   H+ [cytosol] + Nicotinamide adenine dinucleotide - reduced [cytosol] + Plastoquinone [periplasm] → Nicotinamide adenine dinucleotide [cytosol] + Plastoquinol [periplasm]

25. Malate transport via diffusion (periplasm to cytosol)
   H+ [periplasm] + L-Malate [periplasm] ⇌ H+ [cytosol] + L-Malate [cytosol]

26. Potasium transport via diffusion (extracellular to periplasm)
   potassium [extracellular space] ⇌ potassium [periplasm]

27. Potasium ireversible transport (periplasm)
   H+ [periplasm] + potassium [periplasm] → H+ [cytosol] + potassium [cytosol]

28. TRAP system glutamate simport (periplasm)
   H+ [periplasm] + L-Glutamate [periplasm] → H+ [cytosol] + L-Glutamate [cytosol]

29. fumarate transport via diffusion (periplasm to cytosol)
   H+ [periplasm] + Fumarate [periplasm] ⇌ H+ [cytosol] + Fumarate [cytosol]

30. Active co2 transporter facilitator (periplasm)
   3 H+ [cytosol] + H2O [cytosol] + Nicotinamide adenine dinucleotide phosphate - reduced [cytosol] + Plastoquinone [periplasm] + CO2 [periplasm] → Nicotinamide adenine dinucleotide phosphate [cytosol] + Bicarbonate [cytosol] + 3 H+ [periplasm] + Plastoquinol [periplasm]

31. O2 transport (diffusion), pp
   O2 [periplasm] ⇌ O2 [cytosol]

32. BiomassPept
   Peptidoglycan subunit of Synechocystis sp. PCC8603 [periplasm] + 0.83 ATP [cytosol] + 0.83 H2O [cytosol] → 0.83 ADP [cytosol] + 0.83 Phosphate [cytosol] + 0.83 H+ [cytosol] + Biomass Peptidoglycan [periplasm]

33. 23DBtex
   butane-2,3-diol [extracellular space] ⇌ butane-2,3-diol [periplasm]

34. 23DBtpp
   butane-2,3-diol [periplasm] ⇌ butane-2,3-diol [cytosol]

35. iron (III) transport via ABC system, EC 3.6.3.30
   ATP [cytosol] + H2O [cytosol] + Fe3+ [periplasm] → ADP [cytosol] + H+ [cytosol] + Phosphate [cytosol] + Fe3+ [cytosol]

Subsystem: Transport